KG9_re.fbamodel (YunliEricHsieh/IMIC): Exchange and demand reactions
Organism: an organism or community that the file does not name
70 reactions.

Boundary reactions, extracellular space, both ways: Putrescine; L-Arginine; Nitrite; L-Asparagine; Ubiquinone-8; L-Glutamate; Ubiquinol-8; Mg; Riboflavin; Ca2+; Spermidine; Cd2+; Folate; L-Histidine; L-Tyrosine; BIOT; Methane; Na+; K+; H2O; Niacin; Pb; Zn2+; O2; D-Glucose; Fe-enterochlin; Thiamin; Cbl; Nitrate; Ornithine; Phosphate; fe3; L-Phenylalanine; Glycine; Co2+; L-Alanine; Pyridoxal; L-Lysine; L-Valine; H+; L-Cysteine; L-Leucine; Carnitine; Hg2+; Enterobactin; Heme; L-Aspartate; Deoxycytidine; Choline; Methanol; CO2; L-Glutamine; L-Serine; Sulfate; PPi; L-Threonine; S-Adenosyl-L-methionine; H2; L-Tryptophan; NH3; Cu2+; PAN; Mn2+; L-Proline; L-Isoleucine; BET; L-Methionine; (R)-3-Hydroxybutanoate.

Boundary reactions, cytosol, leaves the system: S-Adenosyl-4-methylthio-2-oxobutanoate; Biomass.